One subsystem of GCF_000008765.1-checkpoint (canc1993/cheshire-gapfilling), a genome-scale metabolic model of an organism or community that the file does not name: 6 reactions and 3 genes.
The model file names no subsystems; reactions are grouped by the subsystem or pathway that their identifiers have in BiGG, VMH, KEGG or MetaCyc, so a group may be only a fragment of its pathway.

reaction | equation | compartment | EC | gene rule | PMID
Nicotinate-mononucleotide adenylyltransferase | ATP + Deamino-NAD+ + L-Glutamine + H2O => AMP + L-Glutamate + H+ + Nicotinamide adenine dinucleotide + Diphosphate | cytosol | 6.3.5.1 | NP_347686.1 | -
Nicotinamide ribonucleotide phosphohydrolase | H2O + NMN => Phosphate + N Ribosylnicotinamide C11H15N2O5 | cytosol | 3.1.3.5 | NP_346993.1 | -
Purine nucleoside phosphorylase | Phosphate + N Ribosylnicotinamide C11H15N2O5 <=> H+ + Nicotinamide + Alpha-D-Ribose 1-phosphate | cytosol | 2.4.2.1 | NP_348683.1 | -
Nucleotide phosphatase | H+ + Nicotinate + Alpha-D-Ribose 1-phosphate => Phosphate + Nicotinate D-ribonucleoside | cytosol | 2.4.2.1 | NP_348683.1 | -
Nicotinate D-ribonucleotide synthase (ATP) | ATP + Nicotinate D-ribonucleoside => ADP + H+ + Nicotinate D-ribonucleotide | cytosol | 2.7.1.173 | NP_346993.1 | -
5'-nucleotidase | H2O + Nicotinate D-ribonucleotide => Phosphate + Nicotinate D-ribonucleoside | cytosol | 3.1.3.5 | NP_346993.1 | -

Genes: NP_347686.1, NP_346993.1, NP_348683.1

Subsystem: NAD Metabolism